Context-specific HBEC model from Recon3D via FASTCORE (MSBIDynamics/HMPV-Host-VBOF): Tryptophan metabolism
Organism: Homo sapiens
31 reactions and 38 genes.

1. 2-Oxoadipate Shuttle (Cytosol/Mitochondria)
   2-Oxoglutarate [mitochondrion] + 2-Oxoadipate [cytoplasm] <=> 2-Oxoglutarate [cytoplasm] + 2-Oxoadipate [mitochondrion]
   Genes: SLC25A21
   Evidence: PMID 11083877
   Note: SAB PMID 11083877

2. 3-Hydroxykynurenamine Decarboxy-Lyase, EC 4.1.1.-
   Proton + 3-Hydroxy-L-Kynurenine => Carbon Dioxide + 3-Hydroxykynurenamine  (cytoplasm)
   Genes: DDC
   Note: SAB made up name

3. 3-Hydroxykynurenamine:Oxygen Oxidoreductase (Deaminating) (Flavin-Containing), EC 1.4.3.4
   Oxygen + 3-Hydroxykynurenamine => Hydrogen Peroxide + Ammonium + Quinoline-4,8-Diol  (cytoplasm)
   Genes: MAOA or MAOB
   Evidence: PMID 15035803, 8920635, 9653080

4. 5-Hydroxytryptamine:Oxygen Oxidoreductase (Deaminating) (Flavin-Containing), EC 1.4.3.4
   Water + Oxygen + Serotonin => Hydrogen Peroxide + Ammonium + (5-Hydroxyindol-3-Yl)Acetaldehyde  (cytoplasm)
   Genes: MAOA or MAOB
   Evidence: PMID 11134050, 15035803, 8920635, 9653080

5. 5-Hydroxyindoleacetaldehyde:Oxygen Oxidoreductase, EC 1.2.3.1
   Water + Oxygen + (5-Hydroxyindol-3-Yl)Acetaldehyde => Hydrogen Peroxide + Proton + 5-Hydroxyindoleacetate  (cytoplasm)
   Genes: AOX1
   Evidence: PMID 11306106
   Note: SAB questionable--balanced, but h2o2 production is based on an obscure comment in entrez

6. 5-Hydroxyindoleacetaldehyde:NAD+ Oxidoreductase, EC 1.2.1.3
   Water + Nicotinamide Adenine Dinucleotide + (5-Hydroxyindol-3-Yl)Acetaldehyde <=> 2 Proton + Nicotinamide Adenine Dinucleotide - Reduced + 5-Hydroxyindoleacetate  (cytoplasm)
   Genes: ALDH3A2 or ALDH2 or ALDH1B1 or ALDH9A1 or ALDH7A1
   Evidence: PMID 8155713, 8605195

7. Acetyl Coenzyme A C-Acetyltransferase, Mitochondrial, EC 2.3.1.9
   2 Acetyl Coenzyme A => Coenzyme A + Acetoacetyl Coenzyme A  (mitochondrion)
   Genes: (HADHA and HADHB) or ACAT1

8. 3-Hydroxyacyl Coenzyme A Dehydrogenase (Acetoacetyl Coenzyme A), Mitochondrial, EC 1.1.1.35
   Proton + Nicotinamide Adenine Dinucleotide - Reduced + Acetoacetyl Coenzyme A <=> Nicotinamide Adenine Dinucleotide + (S)-3-Hydroxybutanoyl Coenzyme A  (mitochondrion)
   Genes: HSD17B10 or HADH or (HADHA and HADHB)
   Evidence: PMID 17143551, 17143552
   Note: Same as EC 1.1.1.157 SAB mito. some physiological

9. 3-Hydroxyacyl Coenzyme A Dehydratase (3-Hydroxybutanoyl Coenzyme A), Mitochondrial, EC 4.2.1.17
   (S)-3-Hydroxybutanoyl Coenzyme A <=> Water + Crotonoyl Coenzyme A  (mitochondrion)
   Genes: AUH or (HADHA and HADHB) or ECHS1
   Evidence: PMID 7558027

10. Aldehyde Dehydrogenase (Indole-3-Acetaldehyde, NAD), Mitochondrial, EC 1.2.1.3
   Water + Nicotinamide Adenine Dinucleotide + Indol-3-Ylacetaldehyde => 2 Proton + Nicotinamide Adenine Dinucleotide - Reduced + Indole-3-Acetate  (mitochondrion)
   Genes: ALDH1B1 or ALDH4A1 or ALDH2 or ALDH4A1
   Evidence: PMID 18983992, 18983993, 6377948
   Note: NCD. Presence of cytoplasmic and mitochondrial isozymes of human aldehyde dehydrogenase (E.C. 1.2.1.3). Genetic ref. 8621661 for Delta-1-pyrroline-5-carboxylate dehydrogenase

11. Glutaryl Coenzyme A Dehydrogenase, Mitochondrial, EC 1.3.99.7
   Proton + Glutaryl Coenzyme A + Flavin Adenine Dinucleotide Oxidized => Carbon Dioxide + Crotonoyl Coenzyme A + Flavin Adenine Dinucleotide Reduced  (mitochondrion)
   Genes: GCDH or GCDH
   Note: SAB use of FAD is not certain

12. 3-Hydroxyacyl Coenzyme A Dehydrogenase (Acetoacetyl Coenzyme A), Peroxisomal, EC 1.1.1.35
   Proton + Nicotinamide Adenine Dinucleotide - Reduced + Acetoacetyl Coenzyme A <=> Nicotinamide Adenine Dinucleotide + (S)-3-Hydroxybutanoyl Coenzyme A  (peroxisome)
   Genes: EHHADH or HSD17B4
   Evidence: PMID 10319576, 11111079
   Note: Same as EC 1.1.1.157 SAB x

13. 3-Hydroxyacyl Coenzyme A Dehydratase (3-Hydroxybutanoyl Coenzyme A) (Perioxisome), EC 4.2.1.17
   (S)-3-Hydroxybutanoyl Coenzyme A <=> Water + Crotonoyl Coenzyme A  (peroxisome)
   Genes: ECH1 or EHHADH
   Evidence: PMID 7558027

14. 3-Hydroxy-L-Kynurenine Hydrolase, EC 3.7.1.3
   Water + 3-Hydroxy-L-Kynurenine => 3-Hydroxyanthranilate + L-Alanine  (cytoplasm)
   Genes: KYNU
   Evidence: PMID 9180257

15. Melatonin:NADP Oxidoreductase, EC 1.14.14.1
   Oxygen + Proton + Nicotinamide Adenine Dinucleotide Phosphate - Reduced + Melatonin => Water + Nicotinamide Adenine Dinucleotide Phosphate + 6-Hydroxymelatonin  (cytoplasm)
   Genes: CYP2C19 or CYP1A1 or CYP1B1 or CYP1A2
   Evidence: PMID 15616152
   Note: SAB made up name

16. RE2426, EC 3.4.21.59
   Water + Melatonin <=> 2 Proton + 6-Hydroxymelatonin  (cytoplasm)
   Evidence: PMID 12044950

17. L-Tryptophan, Tetrahydrobiopterin:Oxygen Oxidoreductase (5-Hydroxylating), EC 1.14.16.4
   Oxygen + 5,6,7,8-Tetrahydrobiopterin + L-Tryptophan => 5-Hydroxy-L-Tryptophan + 4A-Hydroxytetrahydrobiopterin  (cytoplasm)
   Genes: TPH1 or TPH2
   Evidence: PMID 10727395, 12379098
   Note: SAB unlumped version of TRPHYDRO1

18. 5-Hydroxy-L-Tryptophan:Oxygen 2, 3-Dioxygenase (Indole-Decyclizing), EC 1.13.11.52
   Oxygen + 5-Hydroxy-L-Tryptophan => 5-Hydroxy-N-Formylkynurenine  (cytoplasm)
   Genes: IDO1

19. Arylformamidase, EC 3.5.1.9
   Water + 5-Hydroxy-N-Formylkynurenine => Proton + 5-Hydroxykynurenine + Formate  (cytoplasm)
   Genes: AFMID

20. 5-Hydroxykynurenamine Decarboxy-Lyase, EC 4.1.1.28
   Proton + 5-Hydroxykynurenine => Carbon Dioxide + 5-Hydroxykynurenamine  (cytoplasm)
   Genes: DDC

21. 5-Hydroxykynurenamine:Oxygen Oxidoreductase (Deaminating) (Flavin-Containing), EC 1.4.3.4
   Oxygen + 5-Hydroxykynurenamine => Hydrogen Peroxide + Ammonium + 4,6-Dihydroxyquinoline  (cytoplasm)
   Genes: MAOA or MAOB
   Evidence: PMID 15035803, 8920635, 9653080

22. N-Formylanthranilate Amidohydrolase, EC 3.5.1.9
   Water + N-Formylanthranilate <=> Proton + Formate + Anthranilate  (cytoplasm)
   Genes: AFMID
   Evidence: PMID 4140137, 4190298

23. L-Tryptophan:Oxygen 2, 3-Oxidoreductase (Decyclizing), EC 1.13.11.11
   Oxygen + L-Tryptophan => N-Formyl-L-Kynurenine  (cytoplasm)
   Genes: TDO2 or IDO2 or IDO1
   Evidence: PMID 8666386

24. N-Formyl-L-Kynurenine Amidohydrolase, EC 3.5.1.9
   Water + N-Formyl-L-Kynurenine => Proton + Formate + L-Kynurenine  (cytoplasm)
   Genes: AFMID

25. Kynureninase, EC 3.7.1.3
   Water + L-Kynurenine => Proton + L-Alanine + Anthranilate  (cytoplasm)
   Genes: KYNU
   Evidence: PMID 9180257

26. HMR_6720, EC 3.1.3.2
   2 Proton + L-Kynurenine + Uridine-5'-Diphosphate-Glucuronate => Uridine Diphosphate + 3-Hydroxykynurenine-O-Beta-D-Glucoside  (cytoplasm)

27. RE2442, EC 2.5.1.18
   Proton + Nicotinamide Adenine Dinucleotide - Reduced + 3-Hydroxykynurenine-O-Beta-D-Glucoside <=> Ammonium + Nicotinamide Adenine Dinucleotide + 4-(2-Amino-3-Hydroxyphenyl)-4-Oxobutanoic Acid O-Glucoside  (cytoplasm)
   Evidence: PMID 10409626

28. L-Formylkynurenine Hydrolase, EC 3.7.1.3
   Water + N-Formyl-L-Kynurenine => Proton + L-Alanine + N-Formylanthranilate  (cytoplasm)
   Genes: KYNU
   Note: SAB changed to L form

29. Tryptamine:Oxygen Oxidoreductase (Deaminating) (Flavin-Containing), EC 1.4.3.4
   Water + Oxygen + Tryptamine => Hydrogen Peroxide + Ammonium + Indol-3-Ylacetaldehyde  (cytoplasm)
   Genes: MAOB or AOC1 or MAOA or AOC2 or AOC2
   Evidence: PMID 15035803, 8920635, 9653080, 9924972

30. Aldehyde Dehydrogenase (Indole-3-Acetaldehyde, NAD), EC 1.2.1.3
   Water + Nicotinamide Adenine Dinucleotide + Indol-3-Ylacetaldehyde => 2 Proton + Nicotinamide Adenine Dinucleotide - Reduced + Indole-3-Acetate  (cytoplasm)
   Genes: ALDH1A1 or ALDH1A2 or ALDH7A1 or ALDH1A2 or ALDH9A1 or ALDH3A2 or ALDH1A2
   Evidence: PMID 18983992, 18983993, 9884322
   Note: NCD. The formation rate of IAA from IAL was used to measure ALDH activity (9884322). Another ref. 2437936 for human blood aldehyde dehydrogenase

31. Acetyl Coenzyme A C-Acetyltransferase, EC 2.3.1.9
   2 Acetyl Coenzyme A <=> Coenzyme A + Acetoacetyl Coenzyme A  (cytoplasm)
   Genes: KRT17
   Note: JLR- reversible form of ACACT1

Genes: SLC25A21, DDC, MAOA, MAOB, AOX1, IDO1, HADHA, HADHB, ACAT1, ALDH1A1, ALDH1A2, ALDH7A1, ALDH9A1, ALDH3A2, ALDH1B1, ALDH4A1, ALDH2, AUH, ECHS1, ECH1, EHHADH, AFMID, GCDH, HSD17B10, HADH, HSD17B4, KYNU, CYP2C19, CYP1A1, CYP1B1, CYP1A2, TPH1, TPH2, TDO2, IDO2, AOC1, AOC2, KRT17